EMBL GEMs Oxalobacter formigenes HC 1: Purine metabolism
Organism: Oxalobacter formigenes HC 1
3 reactions.
The model file names no subsystems; reactions are grouped by the subsystem or pathway that their identifiers have in BiGG, VMH, KEGG or MetaCyc, so a group may be only a fragment of its pathway.

1. Allantoin transport in via proton symport
   Allantoin [extracellular space] + H+ [extracellular space] ⇌ Allantoin [cytosol] + H+ [cytosol]

2. Deoxyadenosine kinase, EC 2.7.1.76
   ATP + Deoxyadenosine → ADP + DAMP + H+  (cytosol)

3. Deoxyguanosine kinase, EC 2.7.1.113, 2.7.1.145, 2.7.1.74
   ATP + Deoxyguanosine → ADP + DGMP + H+  (cytosol)